Model Exported from COBRA Toolbox (sybirg/S12_gem): (5Z)-dodecenoate biosynthesis I
Organism: an organism or community that the file does not name
5 reactions and 9 genes.

reaction | equation | compartment | EC | gene rule | PMID
(R)3-hydroxydecenoyl-[acp]-[acyl-carrier protein]hydro-lyase (trans-Delta2-decenoyl-[acyl-carrier-protein]-forming);(R)-3-hydroxydecanoyl-[acp] dehydratase;(3R)-3-hydroxydecanoyl-[acyl-carrier protein] dehydratase;3-hydroxydecanoyl-[acp] dehydrase;(3R)-3-hydroxydecanoyl-[acp] dehydratase;3-hydroxydecanoyl-[acyl-carrier-protein] dehydratase | (R)-3-Hydroxydecanoyl-[acyl-carrier protein] → O-(S-2E-decenoylpantetheine-4'-phosphoryl)-L-serine residue + H2O | unknownCompartment1 | - | RPPX_RS00990 or RPPX_RS15450 | -
trans-2-decenoyl-ACP isomerase;(2E)-dec-2-enoyl-[acp] isomerase;trans-2-decenoyl-[acyl-carrier-protein] isomerase;trans-2-decenoyl-[acyl-carrier protein] isomerase | O-(S-2E-decenoylpantetheine-4'-phosphoryl)-L-serine residue ⇌ Cis-delta-3-decenoyl-ACPs | unknownCompartment1 | - | RPPX_RS00990 | -
(5Z)-3-oxo-dodec-5-enoyl-[acp] synthase;beta-keto-cis-Delta5-dodecenoyl-[acp] synthase | Cis-delta-3-decenoyl-ACPs + Malonyl-acyl-carrierprotein- + H+ → Acyl carrier protein + CO2 + O-[S-3-oxo-(5Z-dodecenoylpantetheine)-4'-phosphoryl]-L-serine residue | unknownCompartment1 | - | RPPX_RS00995 or RPPX_RS24150 | 11566998
3-oxo-cis-Delta5-dodecenoyl-[acp] reductase | NADPH + H+ + O-[S-3-oxo-(5Z-dodecenoylpantetheine)-4'-phosphoryl]-L-serine residue → NADP+ + O-[S-(3R)-hydroxy-(5Z)-dodecenoylpantetheine-4'-phosphoryl]-L-serine residue | unknownCompartment1 | - | RPPX_RS05570 or RPPX_RS06300 or RPPX_RS09655 or RPPX_RS17040 or RPPX_RS19690 | -
3-hydroxy cis Delta5-dodecenoyl-[acp] dehydratase | O-[S-(3R)-hydroxy-(5Z)-dodecenoylpantetheine-4'-phosphoryl]-L-serine residue → O-[S-(2E,5Z-dodecadienoylpantetheine)-4'-phosphoryl]-L-serine residue + H2O | unknownCompartment1 | - | RPPX_RS15450 | -